One subsystem of filtered-Reactions.tbl (DriesClose/Validation-PaRMMoSaHN), a genome-scale metabolic model of an organism or community that the file does not name: 9 reactions and 8 genes.

- L-Glutamate <=> D-Glutamate in the cytosol. glutamate racemase (EC 5.1.1.3), encoded by KMAKEL_07330.
- ATP + D-Glutamate + UDP-N-acetylmuramoyl-L-alanine => H+ + ADP + Phosphate + UDP-N-acetylmuramoyl-L-alanyl-D-glutamate in the cytosol. UDP-N-acetylmuramoyl-L-alanine:D-glutamate ligase(ADP-forming) (EC 6.3.2.9), encoded by KMAKEL_12925.
- Phosphoenolpyruvate + UDP-N-acetylglucosamine => Phosphate + UDP-N-acetylglucosamine enolpyruvate in the cytosol. Phosphoenolpyruvate:UDP-N-acetyl-D-glucosamine 1-carboxyvinyl-transferase (EC 2.5.1.7), encoded by KMAKEL_07950 or KMAKEL_12935.
- H+ + NADH + UDP-N-acetylglucosamine enolpyruvate => NAD + UDP-MurNAc in the cytosol. UDP-N-acetylmuramate:NADP+ oxidoreductase (EC 1.3.1.98, 1.1.1.158), encoded by KMAKEL_14550.
- ATP + L-Alanine + UDP-MurNAc => H+ + ADP + Phosphate + UDP-N-acetylmuramoyl-L-alanine in the cytosol. UDP-N-acetylmuramate:L-alanine ligase (ADP-forming) (EC 6.3.2.8), encoded by KMAKEL_06425.
- H+ + NADPH + UDP-N-acetylglucosamine enolpyruvate => NADP + UDP-MurNAc in the cytosol. UDP-N-acetylmuramate:NADP+ oxidoreductase (EC 1.3.1.98, 1.1.1.158), encoded by KMAKEL_14550.
- ATP + 2 D-Alanine => H+ + ADP + Phosphate + Ala-Ala in the cytosol. D-AlanineD-Alanine ligase (ADP-forming) (EC 6.3.2.4), encoded by KMAKEL_11515.
- ATP + Ala-Ala + UDP-N-acetylmuramoyl-L-alanyl-D-glutamyl-L-lysine => H+ + ADP + Phosphate + UDP-N-acetylmuramoyl-L-alanyl-D-glutamyl-L-lysyl-D-alanyl-D-alanine in the cytosol. UDP-N-acetylmuramoyl-L-alanyl-D-glutamyl-L-lysine:alanyl-D-alanine ligase (ADP-forming) (EC 6.3.2.10), encoded by KMAKEL_11520.
- ATP + Ala-Ala + UDP-N-acetylmuramoyl-L-alanyl-D-gamma-glutamyl-meso-2-6-diaminopimelate => H+ + ADP + Phosphate + UDP-N-acetylmuramoyl-L-alanyl-D-glutamyl-6-carboxy-L-lysyl-D-alanyl- D-alanine in the cytosol. UDP-N-acetylmuramoyl-L-alanyl-D-glutamyl-meso-2,6-diaminoheptanedioate:D-alanyl-D-alanine ligase(ADP-forming) (EC 6.3.2.10), encoded by KMAKEL_11520.

Subsystem: UDP-N-acetylmuramoyl-pentapeptide biosynthesis II (lysine-containing)